Peptidoglycan biosynthesis - Flavobacterium psychrophilum JIP02/86
KEGG pathway fps00550
Organism: Flavobacterium psychrophilum JIP02/86 (Prokaryotes > Bacteria > Bacteroidota > Flavobacterium)
Projected from a reference pathway through KEGG orthologs, so not all of it need apply to this organism.
Class: Metabolism > Glycan biosynthesis and metabolism

[Reactions]
* UDP-N-acetyl-alpha-D-glucosamine => UDP-N-acetyl-3-(1-carboxyvinyl)-D-glucosamine. Phosphoenolpyruvate + UDP-N-acetyl-alpha-D-glucosamine <=> UDP-N-acetyl-3-(1-carboxyvinyl)-D-glucosamine + Orthophosphate (R00660, EC 2.5.1.7). Catalysed by UDP-N-acetylglucosamine 1-carboxyvinyltransferase: murA (FP2014).
* UDP-N-acetyl-3-(1-carboxyvinyl)-D-glucosamine => UDP-N-acetylmuramate. UDP-N-acetylmuramate + NAD+ <=> UDP-N-acetyl-3-(1-carboxyvinyl)-D-glucosamine + NADH + H+ (R03191, EC 1.3.1.98). Catalysed by UDP-N-acetylmuramate dehydrogenase: murB (FP1996).
* UDP-N-acetylmuramate => UDP-N-acetylmuramoyl-L-alanine. ATP + UDP-N-acetylmuramate + L-Alanine <=> ADP + Orthophosphate + UDP-N-acetylmuramoyl-L-alanine (R03193, EC 6.3.2.8). Catalysed by UDP-N-acetylmuramate--alanine ligase: murC (FP2056).
* UDP-N-acetylmuramoyl-L-alanine => UDP-N-acetylmuramoyl-L-alanyl-D-glutamate. ATP + UDP-N-acetylmuramoyl-L-alanine + D-Glutamate <=> ADP + Orthophosphate + UDP-N-acetylmuramoyl-L-alanyl-D-glutamate (R02783, EC 6.3.2.9). Catalysed by UDP-N-acetylmuramoylalanine--D-glutamate ligase: murD (FP2059).
* UDP-N-acetylmuramoyl-L-alanyl-gamma-D-glutamyl-L-lysine + D-Alanyl-D-alanine => UDPMurNAc(oyl-L-Ala-D-gamma-Glu-L-Lys-D-Ala-D-Ala). ATP + UDP-N-acetylmuramoyl-L-alanyl-gamma-D-glutamyl-L-lysine + D-Alanyl-D-alanine <=> ADP + Orthophosphate + UDPMurNAc(oyl-L-Ala-D-gamma-Glu-L-Lys-D-Ala-D-Ala) (R04573, EC 6.3.2.10). Catalysed by Alr-MurF fusion protein: mur_alr (FP1064); UDP-N-acetylmuramoyl-tripeptide--D-alanyl-D-alanine ligase: murF (FP1390).
* UDPMurNAc(oyl-L-Ala-D-gamma-Glu-L-Lys-D-Ala-D-Ala) + di-trans,poly-cis-Undecaprenyl phosphate => MurAc(oyl-L-Ala-D-gamma-Glu-L-Lys-D-Ala-D-Ala)-diphospho-undecaprenol. UDPMurNAc(oyl-L-Ala-D-gamma-Glu-L-Lys-D-Ala-D-Ala) + di-trans,poly-cis-Undecaprenyl phosphate <=> UMP + MurAc(oyl-L-Ala-D-gamma-Glu-L-Lys-D-Ala-D-Ala)-diphospho-undecaprenol (R05629, EC 2.7.8.13). Catalysed by phospho-N-acetylmuramoyl-pentapeptide-transferase: mraY (FP2060).
* MurAc(oyl-L-Ala-D-gamma-Glu-L-Lys-D-Ala-D-Ala)-diphospho-undecaprenol => Undecaprenyl-diphospho-N-acetylmuramoyl-(N-acetylglucosamine)-L-alanyl-gamma-D-glutamyl-L-lysyl-D-alanyl-D-alanine. MurAc(oyl-L-Ala-D-gamma-Glu-L-Lys-D-Ala-D-Ala)-diphospho-undecaprenol + UDP-N-acetyl-alpha-D-glucosamine <=> Undecaprenyl-diphospho-N-acetylmuramoyl-(N-acetylglucosamine)-L-alanyl-gamma-D-glutamyl-L-lysyl-D-alanyl-D-alanine + UDP (R05662, EC 2.4.1.227). Catalysed by UDP-N-acetylglucosamine--N-acetylmuramyl-(pentapeptide) pyrophosphoryl-undecaprenol N-acetylglucosamine transferase: murG (FP2057).
* UDP-N-acetylmuramoyl-L-alanyl-D-glutamate => UDP-N-acetylmuramoyl-L-alanyl-gamma-D-glutamyl-meso-2,6-diaminopimelate. ATP + UDP-N-acetylmuramoyl-L-alanyl-D-glutamate + meso-2,6-Diaminoheptanedioate <=> ADP + Orthophosphate + UDP-N-acetylmuramoyl-L-alanyl-gamma-D-glutamyl-meso-2,6-diaminopimelate (R02788, EC 6.3.2.13). Catalysed by UDP-N-acetylmuramoyl-L-alanyl-D-glutamate--2,6-diaminopimelate ligase: murE (FP2061).
* UDP-N-acetylmuramoyl-L-alanyl-gamma-D-glutamyl-meso-2,6-diaminopimelate + D-Alanyl-D-alanine => UDP-N-acetylmuramoyl-L-alanyl-D-glutamyl-6-carboxy-L-lysyl-D-alanyl-D-alanine. ATP + UDP-N-acetylmuramoyl-L-alanyl-gamma-D-glutamyl-meso-2,6-diaminopimelate + D-Alanyl-D-alanine <=> ADP + Orthophosphate + UDP-N-acetylmuramoyl-L-alanyl-D-glutamyl-6-carboxy-L-lysyl-D-alanyl-D-alanine (R04617, EC 6.3.2.10). Catalysed by Alr-MurF fusion protein: mur_alr; UDP-N-acetylmuramoyl-tripeptide--D-alanyl-D-alanine ligase: murF.
* UDP-N-acetylmuramoyl-L-alanyl-D-glutamyl-6-carboxy-L-lysyl-D-alanyl-D-alanine + di-trans,poly-cis-Undecaprenyl phosphate => Undecaprenyl-diphospho-N-acetylmuramoyl-L-alanyl-D-glutamyl-meso-2,6-diaminopimeloyl-D-alanyl-D-alanine. UDP-N-acetylmuramoyl-L-alanyl-D-glutamyl-6-carboxy-L-lysyl-D-alanyl-D-alanine + di-trans,poly-cis-Undecaprenyl phosphate <=> UMP + Undecaprenyl-diphospho-N-acetylmuramoyl-L-alanyl-D-glutamyl-meso-2,6-diaminopimeloyl-D-alanyl-D-alanine (R05630, EC 2.7.8.13). Catalysed by phospho-N-acetylmuramoyl-pentapeptide-transferase: mraY.
* Undecaprenyl-diphospho-N-acetylmuramoyl-L-alanyl-D-glutamyl-meso-2,6-diaminopimeloyl-D-alanyl-D-alanine => Undecaprenyl-diphospho-N-acetylmuramoyl-(N-acetylglucosamine)-L-alanyl-D-glutamyl-meso-2,6-diaminopimeloyl-D-alanyl-D-alanine. Undecaprenyl-diphospho-N-acetylmuramoyl-L-alanyl-D-glutamyl-meso-2,6-diaminopimeloyl-D-alanyl-D-alanine + UDP-N-acetyl-alpha-D-glucosamine <=> Undecaprenyl-diphospho-N-acetylmuramoyl-(N-acetylglucosamine)-L-alanyl-D-glutamyl-meso-2,6-diaminopimeloyl-D-alanyl-D-alanine + UDP (R05032, EC 2.4.1.227). Catalysed by UDP-N-acetylglucosamine--N-acetylmuramyl-(pentapeptide) pyrophosphoryl-undecaprenol N-acetylglucosamine transferase: murG.
* UDP-N-acetyl-3-(1-carboxyvinyl)-D-glucosamine => UDP-N-acetylmuramate. UDP-N-acetylmuramate + NADP+ <=> UDP-N-acetyl-3-(1-carboxyvinyl)-D-glucosamine + NADPH + H+ (R03192, EC 1.3.1.98). Catalysed by UDP-N-acetylmuramate dehydrogenase: murB.
* D-Alanine <=> D-Alanyl-D-alanine. ATP + 2 D-Alanine <=> ADP + Orthophosphate + D-Alanyl-D-alanine (R01150, EC 6.3.2.4). Catalysed by D-alanine-D-alanine ligase: ddl (FP0653).
* trans,trans-Farnesyl diphosphate => di-trans,poly-cis-Undecaprenyl diphosphate. trans,trans-Farnesyl diphosphate + 8 Isopentenyl diphosphate <=> di-trans,poly-cis-Undecaprenyl diphosphate + 8 Diphosphate (R06447, EC 2.5.1.31). Catalysed by undecaprenyl diphosphate synthase: uppS (FP2095).
* di-trans,poly-cis-Undecaprenyl diphosphate => di-trans,poly-cis-Undecaprenyl phosphate. di-trans,poly-cis-Undecaprenyl diphosphate + H2O <=> di-trans,poly-cis-Undecaprenyl phosphate + Orthophosphate (R05627, EC 3.6.1.27). Catalysed by undecaprenyl-diphosphatase: uppP (FP2358); undecaprenyl-diphosphatase: FP2082.

[Other genes on the map]
* mtgA (FP2347): Monofunctional biosynthetic peptidoglycan transglycosylase [K03814; EC 2.4.99.28]
* mrcA (FP0025): Penicillin-binding protein 1A [K05366; EC 2.4.99.28, 3.4.16.4]
* pbpC (FP2234): Membrane carboxypeptidase/penicillin-binding protein PbpC [K05367; EC 2.4.99.28]
* pbpA (FP2420): Penicillin-binding protein 2. Peptidoglycan glycosyltransferase [K05515; EC 3.4.16.4]
* ftsI (FP2062): Peptidoglycan glycosyltransferase FtsI [K03587; EC 3.4.16.4]
